One subsystem of Path2Models BMID000000140516, a genome-scale metabolic model of Cellvibrio gilvus (strain ATCC 13127 / NRRL B-14078): 31 reactions and 40 genes.
The model assigns no subsystems; reactions are grouped by the KEGG pathway of their KEGG reaction, so a group may be only a fragment of its pathway. Arrows are two-way because the pipeline did not curate directions.

1. alpha-D-Glucose 6-phosphate ketol-isomerase, EC 5.3.1.9
   beta-D-fructofuranose 6-phosphate(2-) <-> alpha-D-glucose 6-phosphate(2-)  (intracellular)
   Genes: Celgi_2247

2. alpha-D-Glucose 1-phosphate 1,6-phosphomutase, EC 5.4.2.10, 5.4.2.2, 5.4.2.5, 5.4.2.6, 5.4.2.8
   alpha-D-glucose 6-phosphate(2-) <-> alpha-D-glucose 1-phosphate(2-)  (intracellular)
   Genes: Celgi_0170

3. UTP:alpha-D-glucose-1-phosphate uridylyltransferase, EC 2.7.7.9
   H(+) + diphosphate(3-) + UDP-D-glucose(2-) <-> H(+) + UTP (3-) + alpha-D-glucose 1-phosphate(2-)  (intracellular)
   Genes: Celgi_0566

4. ATP:alpha-D-glucose-1-phosphate adenylyltransferase, EC 2.7.7.27
   H(+) + ATP + alpha-D-glucose 1-phosphate(2-) <-> diphosphate(3-) + ADP-D-glucose  (intracellular)
   Genes: Celgi_1900

5. ADP-glucose:1,4-alpha-D-glucan 4-alpha-D-glucosyltransferase, EC 2.4.1.21
   linear maltodextrin + ADP <-> ADP-D-glucose + linear maltodextrin  (intracellular)
   Genes: Celgi_1899

6. 1,4-alpha-D-Glucan:1,4-alpha-D-glucan 6-alpha-D-(1,4-alpha-D-glucano)-transferase, EC 2.4.1.18
   linear maltodextrin <-> starch  (intracellular)
   Genes: Celgi_2432

7. 1,4-alpha-D-Glucan glucanohydrolase, EC 3.2.1.1
   starch <-> starch + H2O  (intracellular)
   Genes: Celgi_0766 or Celgi_2424

8. 1,4-alpha-D-Glucan:orthophosphate alpha-D-glucosyltransferase, EC 2.4.1.1
   linear maltodextrin + alpha-D-glucose 1-phosphate(2-) <-> starch + phosphate  (intracellular)
   Genes: Celgi_0226

9. 1,4-alpha-D-Glucan glucohydrolase, EC 3.2.1.10, 3.2.1.3
   starch + H2O <-> starch + alpha-D-glucose  (intracellular)
   Genes: Celgi_2390

10. R09995
   alpha,alpha-trehalose <-> starch  (intracellular)
   Genes: Celgi_1501 or Celgi_1502 or Celgi_1503 or Celgi_2420

11. ATP:alpha-D-glucose 6-phosphotransferase, EC 2.7.1.1, 2.7.1.2
   H(+) + alpha-D-glucose 6-phosphate(2-) + ADP <-> ATP + alpha-D-glucose  (intracellular)
   Genes: Celgi_1432 or Celgi_0849 or Celgi_1378

12. sucrose alpha-glucohydrolase, EC 3.2.1.20, 3.2.1.21, 3.2.1.22, 3.2.1.26, 3.2.1.48
   sucrose + H2O <-> beta-D-fructofuranose + alpha-D-glucose  (intracellular)
   Genes: Celgi_1044 or Celgi_1265 or Celgi_1270

13. D-Glucoside glucohydrolase, EC 3.2.1.21
   H2O + D-glucoside <-> a primary alcohol + alpha-D-glucose  (intracellular)
   Genes: Celgi_0303 or Celgi_0703 or Celgi_1673 or Celgi_2396 or Celgi_2447 or Celgi_2455

14. maltose glucohydrolase, EC 3.2.1.20
   maltose + H2O <-> 2 alpha-D-glucose  (intracellular)
   Genes: Celgi_1044 or Celgi_1265 or Celgi_1270 or Celgi_2201

15. Isomaltose 6-alpha-D-glucanohydrolase, EC 3.2.1.10, 3.2.1.21
   H2O + isomaltose <-> D-glucopyranose + alpha-D-glucose  (intracellular)
   Genes: Celgi_2390

16. alpha-D-Glucose 6-phosphate phosphohydrolase, EC 3.1.3.9
   H2O + alpha-D-glucose 6-phosphate(2-) <-> phosphate + alpha-D-glucose  (intracellular)
   Genes: Celgi_0849 or Celgi_1378 or Celgi_1432

17. 1,4-alpha-D-Glucan:1,4-alpha-D-glucan 4-alpha-D-glycosyltransferase, EC 2.4.1.25
   maltose <-> D-glucopyranose + linear maltodextrin  (intracellular)
   Genes: Celgi_2201 or Celgi_1044 or Celgi_1265 or Celgi_1270

18. alpha-maltose 1-phosphate:(1->4)-alpha-D-glucan 4-alpha-D-maltosyltransferase, EC 2.4.99.16
   linear maltodextrin + phosphate <-> alpha-maltose 1-phosphate + linear maltodextrin  (intracellular)
   Genes: Celgi_2423

19. ATP:alpha-maltose 1-phosphotransferase, EC 2.7.1.175
   H(+) + alpha-maltose 1-phosphate + ADP <-> maltose + ATP  (intracellular)
   Genes: Celgi_2425

20. Protein-N(pai)-phosphohistidine:sugar N(pai)-phosphotransferase, EC 2.7.1.69
   2 H(+) + maltose 6'-phosphate(2-) + Protein histidine <-> maltose + Protein N(pi)-phospho-L-histidine  (intracellular)
   Genes: Celgi_2204

21. R02780, EC 2.7.1.69
   2 H(+) + alpha,alpha-trehalose 6-phosphate(2-) + Protein histidine <-> alpha,alpha-trehalose + Protein N(pi)-phospho-L-histidine  (intracellular)
   Genes: Celgi_2204

22. Trehalose-6-phosphate phosphohydrolase, EC 3.1.3.12
   H2O + alpha,alpha-trehalose 6-phosphate(2-) <-> alpha,alpha-trehalose + phosphate  (intracellular)
   Genes: Celgi_0408

23. Maltose alpha-D-glucosylmutase, EC 5.4.99.16, 5.4.99.6
   alpha,alpha-trehalose <-> maltose  (intracellular)
   Genes: Celgi_2424

24. ATP:D-fructose 6-phosphotransferase, EC 2.7.1.1, 2.7.1.4
   H(+) + ADP + beta-D-fructofuranose 6-phosphate(2-) <-> beta-D-fructofuranose + ATP  (intracellular)
   Genes: Celgi_0686

25. UDPglucose:D-glucose-6-phosphate 1-alpha-D-glucosyltransferase, EC 2.4.1.15
   H(+) + UDP + alpha,alpha-trehalose 6-phosphate(2-) <-> alpha-D-glucose 6-phosphate(2-) + UDP-D-glucose(2-)  (intracellular)
   Genes: Celgi_0409

26. UDP-glucose:NAD+ 6-oxidoreductase, EC 1.1.1.22
   H2O + UDP-D-glucose(2-) + 2 NAD(+) <-> 3 H(+) + 2 NADH(2-) + UDP-alpha-D-glucuronate(3-)  (intracellular)
   Genes: Celgi_0495

27. UDP-glucose:glycogen 4-alpha-D-glucosyltransferase, EC 2.4.1.12
   UDP + Cellulose <-> UDP-D-glucose(2-) + Cellulose  (intracellular)
   Genes: Celgi_0939 or Celgi_1506

28. 1,4-beta-D-Glucan glucohydrolase, EC 3.2.1.21
   H2O + Cellulose <-> beta-D-glucose + Cellulose  (intracellular)
   Genes: Celgi_0303 or Celgi_0703 or Celgi_1673 or Celgi_2396 or Celgi_2447 or Celgi_2455

29. cellobiose glucohydrolase, EC 3.2.1.21
   H2O + cellobiose <-> 2 beta-D-glucose  (intracellular)
   Genes: Celgi_0303 or Celgi_0703 or Celgi_1673 or Celgi_2396 or Celgi_2447 or Celgi_2455

30. 1,4-(1,3;1,4)-beta-D-Glucan 4-glucanohydrolase, EC 3.2.1.4, 3.2.1.91
   H2O + Cellulose <-> cellobiose + Cellulose  (intracellular)
   Genes: Celgi_2269 or Celgi_2718 or Celgi_2723

31. 2,6-beta-D-Fructan fructanohydrolase, EC 3.2.1.65
   H2O + Levan <-> Levan  (intracellular)
   Genes: Celgi_2272

Genes: Celgi_2247, Celgi_0170, Celgi_1432, Celgi_0849, Celgi_1378, Celgi_0566, Celgi_0495, Celgi_0686, Celgi_0303, Celgi_0703, Celgi_1673, Celgi_2396, Celgi_2447, Celgi_2455, Celgi_1044, Celgi_1265, Celgi_1270, Celgi_2269, Celgi_2718, Celgi_2723, Celgi_0939, Celgi_1506, Celgi_0409, Celgi_1900, Celgi_2432, Celgi_0408, Celgi_0766, Celgi_2424, Celgi_2201, Celgi_0226, Celgi_1899, Celgi_2272, Celgi_2390, Celgi_2204, Celgi_2425, Celgi_2423, Celgi_1501, Celgi_1502, Celgi_1503, Celgi_2420

Subsystem: Starch and sucrose metabolism